Organism: Saccharomyces cerevisiae S288C
Source: YMDB

Proteins:
Probable 1-acyl-sn-glycerol-3-phosphate acyltransferase (SLC1, YDL052C, P33333); Glycerol-3-phosphate O-acyltransferase 1 (GPT1, YBL011W, P32784); Glycerol-3-phosphate O-acyltransferase 2 (GPT2, YKR067W, P36148); Lysophospholipid acyltransferase (ALE1, YOR175C, Q08548); CDP-diacylglycerol--glycerol-3-phosphate 3-phosphatidyltransferase (PGS1, YCL004W, P25578); Phosphatidate cytidylyltransferase (CDS1, YBR029C, P38221); Cardiolipin synthase (CRD1, YDL142C, Q07560); Lipase 5 (TGL5, YOR081C, Q12043); Lipase 4 (TGL4, YKR089C, P36165); Phosphatidylglycerophosphatase GEP4, mitochondrial (GEP4, YHR100C, P38812); Taz1p (N1NWI7); Cld1p (N1P9W4); Mitochondrial distribution and morphology protein 35 (MDM35, YKL053C-A, O60200); Mitochondrial distribution and morphology protein 10 (MDM10, YAL010C, P18409); Maintenance of mitochondrial morphology protein 1 (MMM1, YLL006W, P41800); Mitochondrial distribution and morphology protein 34 (MDM34, YGL219C, P53083); Phosphatidate cytidylyltransferase, mitochondrial (TAM41, YGR046W, P53230); Protein UPS1, mitochondrial (UPS1, YLR193C, Q05776); Lysophosphatidic acid:oleoyl-CoA acyltransferase 1 (LOA1, YPR139C, Q06508); Mitochondrial distribution and morphology protein 12 (MDM12, YOL009C, Q92328)

Metabolites:
Coenzyme A; Glycerol 3-phosphate; Pyrophosphate; LPA(16:0/0:0); Cytidine triphosphate; Palmityl-CoA; Dihydroxyacetone phosphate; Cytidine monophosphate; NADPH; NADP; hexadec-2-enoyl-CoA; palmitoyl-CoA; hydron; water; phosphate; PA(16:0/16:1(9Z)); CL(15:1(11Z)/15:1(11Z)/15:1(11Z)/27:0); 1-MLCL(0:0/16:0/16:0/16:0); 2-MLCL(16:0/16:0/16:0/0:0); CDP-DG(15:1(11Z)/15:1(11Z)); CDP-DG(15:1(11Z)/27:0); PA(15:1(11Z)/15:1(11Z)); PGP(15:1(11Z)/15:1(11Z)); PG(15:1(11Z)/15:1(11Z)); Glycerone phosphate

Reactions of these enzymes among the pathway's metabolites:
1. PA(15:1(11Z)/15:1(11Z)) + Hydrogen Ion + Cytidine triphosphate => Pyrophosphate + CDP-DG(15:1(11Z)/15:1(11Z)); enzyme: Phosphatidate cytidylyltransferase (CDS1), Phosphatidate cytidylyltransferase, mitochondrial (TAM41)
2. CDP-DG(15:1(11Z)/15:1(11Z)) + Glycerol 3-phosphate => PGP(15:1(11Z)/15:1(11Z)) + Hydrogen Ion + Cytidine monophosphate; enzyme: CDP-diacylglycerol--glycerol-3-phosphate 3-phosphatidyltransferase (PGS1)
3. PGP(15:1(11Z)/15:1(11Z)) + Water => Phosphate + PG(15:1(11Z)/15:1(11Z)); enzyme: Phosphatidylglycerophosphatase GEP4, mitochondrial (GEP4)
4. PG(15:1(11Z)/15:1(11Z)) + CDP-DG(15:1(11Z)/27:0) => Cytidine monophosphate + Hydrogen Ion + CL(15:1(11Z)/15:1(11Z)/15:1(11Z)/27:0); enzyme: Cardiolipin synthase (CRD1)
5. CL(15:1(11Z)/15:1(11Z)/15:1(11Z)/27:0) => 1-MLCL(0:0/16:0/16:0/16:0); enzyme: Cld1p (N1P9W4)
6. 2-MLCL(16:0/16:0/16:0/0:0) => CL(15:1(11Z)/15:1(11Z)/15:1(11Z)/27:0); enzyme: Taz1p (N1NWI7)

Pathway: Cardiolipin Biosynthesis CL(15:1(11Z)/15:1(11Z)/15:1(11Z)/27:0) (PW011812)